One subsystem of E_coli_IAI1 (behzadk/ParaGEM), a genome-scale metabolic model of an organism or community that the file does not name: 113 reactions and 185 genes.
The model file names no subsystems; reactions are grouped by the subsystem or pathway that their identifiers have in BiGG, VMH, KEGG or MetaCyc, so a group may be only a fragment of its pathway.

1. 2 Phosphoglycolate transport inout via proton symport
   H+ [extracellular space] + 2-Phosphoglycolate [extracellular space] <=> 2-Phosphoglycolate [cytosol] + H+ [cytosol]

2. 4-hydroxy-L-threonine transport
   4-Hydroxy-L-threonine [extracellular space] <=> 4-Hydroxy-L-threonine [periplasm]
   Genes: CAQ97154_1 or CAQ97266_1 or CAQ97640_1 or CAQ98043_1 or CAQ98235_1 or CAQ98332_1 or CAQ98896_1 or CAQ99143_1

3. N-Acetyl-D-glucosamine transport via PEP:Pyr PTS
   Phosphoenolpyruvate [cytosol] + N-Acetyl-D-glucosamine [extracellular space] => N-Acetyl-D-glucosamine 6-phosphate [cytosol] + Pyruvate [cytosol]
   Genes: (CAQ97525_1 and CAQ99313_1 and CAQ99314_1) or (CAQ98000_1 and CAQ99313_1 and CAQ99314_1 and CAQ99315_1)

4. Adenosine transport in via proton symport
   Adenosine [extracellular space] + H+ [extracellular space] => Adenosine [cytosol] + H+ [cytosol]
   Genes: CAQ99089_1 or CAQ99300_1 or CAQ99912_1

5. L-alanine transport via ABC system
   ATP [cytosol] + H2O [cytosol] + L-Alanine [extracellular space] => ADP [cytosol] + L-Alanine [cytosol] + H+ [cytosol] + Phosphate [cytosol]
   Genes: CAR00397_1 and CAR00398_1 and CAR00399_1 and CAR00400_1 and CAR00405_1

6. L-arabinose transport via ABC system, EC 3.6.3.17
   ATP [cytosol] + H2O [cytosol] + L-Arabinose [extracellular space] => ADP [cytosol] + L-Arabinose [cytosol] + H+ [cytosol] + Phosphate [cytosol]
   Genes: CAQ98836_1 and CAQ98837_1 and CAQ98838_1

7. L-arabinose transport via proton symport
   L-Arabinose [extracellular space] + H+ [extracellular space] <=> L-Arabinose [cytosol] + H+ [cytosol]
   Genes: CAQ99767_1 or CAR00627_1

8. L-aspartate transport via ABC system, EC 3.6.3.21
   ATP [cytosol] + H2O [cytosol] + L-Aspartate [extracellular space] => ADP [cytosol] + L-Aspartate [cytosol] + H+ [cytosol] + Phosphate [cytosol]
   Genes: CAQ97506_1 and CAQ97507_1 and CAQ97508_1 and CAQ97509_1

9. L aspartate reversible transport via proton symport
   L-Aspartate [extracellular space] + H+ [extracellular space] <=> L-Aspartate [cytosol] + H+ [cytosol]
   Genes: CAR01057_1

10. Cadminum transport out via antiport
   Cadmium [cytosol] + H+ [extracellular space] + Potassium [extracellular space] => H+ [cytosol] + Potassium [cytosol] + Cadmium [extracellular space]

11. Choline transport via ABC system
   ATP [cytosol] + H2O [cytosol] + Choline [extracellular space] => ADP [cytosol] + Choline [cytosol] + H+ [cytosol] + Phosphate [cytosol]
   Genes: CAQ99051_1 and CAQ99052_1 and CAQ99053_1 and CAQ99054_1

12. Choline sulfate transport in via ABC system
   ATP [cytosol] + H2O [cytosol] + Choline sulfate [extracellular space] => ADP [cytosol] + H+ [cytosol] + Phosphate [cytosol] + Choline sulfate [cytosol]

13. Cytosine transport in via proton symport
   Cytosine [extracellular space] + H+ [extracellular space] => Cytosine [cytosol] + H+ [cytosol]
   Genes: CAQ97212_1

14. Crotonobetaine transport in via ABC system
   ATP [cytosol] + H2O [cytosol] + Crotonobetaine [extracellular space] => ADP [cytosol] + Crotonobetaine [cytosol] + H+ [cytosol] + Phosphate [cytosol]

15. Cytidine transport in via proton symport
   Cytidine [extracellular space] + H+ [extracellular space] => Cytidine [cytosol] + H+ [cytosol]
   Genes: CAQ99086_1 or CAQ99089_1 or CAQ99300_1 or CAQ99912_1

16. D-alanine transport via proton symport
   D-Alanine [extracellular space] + H+ [extracellular space] <=> D-Alanine [cytosol] + H+ [cytosol]
   Genes: CAR01184_1

17. Dodecanoate transport via proton symport
   Dodecanoate (n-C12:0) [periplasm] + H+ [periplasm] => Dodecanoate (n-C12:0) [cytosol] + H+ [cytosol]
   Genes: CAQ98981_1 or CAQ99267_1

18. D-serine transport via proton symport
   H+ [extracellular space] + D-Serine [extracellular space] <=> H+ [cytosol] + D-Serine [cytosol]
   Genes: CAR01184_1

19. 1-deoxy-d-xyluose transport
   1-deoxy-D-xylulose [extracellular space] <=> 1-deoxy-D-xylulose [periplasm]
   Genes: CAQ97154_1 or CAQ97266_1 or CAQ97640_1 or CAQ98043_1 or CAQ98235_1 or CAQ98332_1 or CAQ98896_1 or CAQ99143_1

20. Ethanolamine transport inout via proton symport
   Ethanolamine [extracellular space] + H+ [extracellular space] => Ethanolamine [cytosol] + H+ [cytosol]
   Genes: CAQ99340_1

21. Iron (II) transport via ABC system
   ATP [cytosol] + H2O [cytosol] + Fe2+ [extracellular space] => ADP [cytosol] + Fe2+ [cytosol] + H+ [cytosol] + Phosphate [cytosol]
   Genes: CAR00352_1

22. D-fructose transport via PEP:Pyr PTS
   Phosphoenolpyruvate [cytosol] + D-Fructose [extracellular space] => D-Fructose 1-phosphate [cytosol] + Pyruvate [cytosol]
   Genes: CAQ99294_1 or CAR00876_1 or (CAQ99294_1 and CAR00927_1) or (CAR00928_1 and CAR00929_1) or (CAR00168_1 and CAR00876_1 and CAR00927_1) or (CAQ99092_1 and CAQ99094_1 and CAQ99313_1 and CAQ99314_1)

23. Glucose-6-phosphate transport via phosphate antiport
   2 Phosphate [cytosol] + D-Glucose 6-phosphate [extracellular space] => D-Glucose 6-phosphate [cytosol] + 2 Phosphate [extracellular space]
   Genes: CAR00637_1

24. D-galactose transport via ABC system, EC 3.6.3.17
   ATP [cytosol] + H2O [cytosol] + D-Galactose [extracellular space] => ADP [cytosol] + D-Galactose [cytosol] + H+ [cytosol] + Phosphate [cytosol]
   Genes: CAQ99070_1 and CAQ99071_1 and CAQ99072_1

25. D-galactonate transport via proton symport, reversible
   D-Galactonate [extracellular space] + H+ [extracellular space] <=> D-Galactonate [cytosol] + H+ [cytosol]
   Genes: CAR00664_1

26. D galactose transport in via proton symport
   D-Galactose [extracellular space] + H+ [extracellular space] => D-Galactose [cytosol] + H+ [cytosol]
   Genes: CAQ99602_1 or CAQ99891_1

27. D-galacturonate transport via proton symport, reversible
   D-Galacturonate [extracellular space] + H+ [extracellular space] <=> D-Galacturonate [cytosol] + H+ [cytosol]
   Genes: CAR00053_1

28. D-glucosamine transport via PEP:Pyr PTS
   Phosphoenolpyruvate [cytosol] + D-Glucosamine [extracellular space] => D-Glucosamine 6-phosphate [cytosol] + Pyruvate [cytosol]
   Genes: CAQ98740_1 and CAQ98741_1 and CAQ98742_1 and CAQ99313_1 and CAQ99314_1

29. Gamma butyrobetaine transport in via ABC system
   ATP [cytosol] + H2O [cytosol] + Gamma-butyrobetaine [extracellular space] => ADP [cytosol] + Gamma-butyrobetaine [cytosol] + H+ [cytosol] + Phosphate [cytosol]

30. D-glucose transport via ABC system, EC 3.6.3.17
   ATP [cytosol] + H2O [cytosol] + D-Glucose [extracellular space] => ADP [cytosol] + D-Glucose [cytosol] + H+ [cytosol] + Phosphate [cytosol]
   Genes: CAQ98195_1 and CAQ98196_1 and CAQ98791_1

31. D-gluconate transport via proton symport, reversible
   D-Gluconate [extracellular space] + H+ [extracellular space] <=> D-Gluconate [cytosol] + H+ [cytosol]
   Genes: CAQ99659_1 or CAR00358_1 or CAR01278_1

32. D-glucose transport via PEP:Pyr PTS
   Phosphoenolpyruvate [cytosol] + D-Glucose [extracellular space] => D-Glucose 6-phosphate [cytosol] + Pyruvate [cytosol]
   Genes: (CAQ98000_1 and CAQ99313_1 and CAQ99314_1 and CAQ99315_1) or (CAQ98529_1 and CAQ99313_1 and CAQ99314_1 and CAQ99315_1) or (CAQ98740_1 and CAQ98741_1 and CAQ98742_1 and CAQ99313_1 and CAQ99314_1)

33. D-glucuronate transport via proton symport, reversible
   D-Glucuronate [extracellular space] + H+ [extracellular space] <=> D-Glucuronate [cytosol] + H+ [cytosol]
   Genes: CAR00053_1 or CAR00886_1

34. L-glutamine transport via ABC system, EC 3.6.3.21
   ATP [cytosol] + H2O [cytosol] + L-Glutamine [extracellular space] => ADP [cytosol] + L-Glutamine [cytosol] + H+ [cytosol] + Phosphate [cytosol]
   Genes: CAQ97712_1 and CAQ97713_1 and CAQ97714_1

35. L-glutamate transport via ABC system, EC 3.6.3.21
   ATP [cytosol] + H2O [cytosol] + L-Glutamate [extracellular space] => ADP [cytosol] + L-Glutamate [cytosol] + H+ [cytosol] + Phosphate [cytosol]
   Genes: CAQ97506_1 and CAQ97507_1 and CAQ97508_1 and CAQ97509_1

36. L glutamate transport via proton symport  reversible
   L-Glutamate [extracellular space] + H+ [extracellular space] <=> L-Glutamate [cytosol] + H+ [cytosol]
   Genes: CAR01057_1

37. Na+/glutamate symport
   L-Glutamate [extracellular space] + Sodium [extracellular space] => L-Glutamate [cytosol] + Sodium [cytosol]
   Genes: CAQ98645_1 or CAR00623_1

38. Glycerol 3 phosphate transport in via proton symport
   Glycerol 3-phosphate [extracellular space] + H+ [extracellular space] => Glycerol 3-phosphate [cytosol] + H+ [cytosol]
   Genes: CAR00638_1

39. Glycine transport via ABC system
   ATP [cytosol] + H2O [cytosol] + Glycine [periplasm] => ADP [cytosol] + Glycine [cytosol] + H+ [cytosol] + Phosphate [cytosol]
   Genes: CAR00226_1 and CAR00227_1 and CAR00228_1 and CAR00229_1

40. Glycine betaine transport via ABC system
   ATP [cytosol] + H2O [cytosol] + Glycine betaine [extracellular space] => ADP [cytosol] + Glycine betaine [cytosol] + H+ [cytosol] + Phosphate [cytosol]
   Genes: CAQ99051_1 and CAQ99052_1 and CAQ99053_1 and CAQ99054_1

41. Glycine betaine transport via proton symport, reversible
   Glycine betaine [extracellular space] + H+ [extracellular space] <=> Glycine betaine [cytosol] + H+ [cytosol]
   Genes: CAQ98724_1

42. Sn-Glycerol 3-phosphate transport via ABC system, EC 3.6.3.20
   ATP [cytosol] + H2O [cytosol] + Glycerol 3-phosphate [extracellular space] => ADP [cytosol] + Glycerol 3-phosphate [cytosol] + H+ [cytosol] + Phosphate [cytosol]
   Genes: CAR00393_1 and CAR00394_1 and CAR00395_1 and CAR00396_1

43. Glycerol-3-phosphate : phosphate antiporter
   Phosphate [cytosol] + Glycerol 3-phosphate [extracellular space] => Glycerol 3-phosphate [cytosol] + Phosphate [extracellular space]
   Genes: CAQ99162_1 or CAR00638_1

44. Hexadecanoate transport via proton symport
   H+ [extracellular space] + Hexadecanoate (n-C16:0) [extracellular space] => H+ [cytosol] + Hexadecanoate (n-C16:0) [cytosol]
   Genes: CAQ99263_1

45. Hexadecanoate transport via proton symport
   H+ [periplasm] + Hexadecanoate (n-C16:0) [periplasm] => H+ [cytosol] + Hexadecanoate (n-C16:0) [cytosol]
   Genes: CAQ98984_1 or CAQ99263_1

46. Mercury transport
   Hg2+ [extracellular space] <=> Hg2+ [cytosol]

47. L-histidine transport via ABC system, EC 3.6.3.21
   ATP [cytosol] + H2O [cytosol] + L-Histidine [extracellular space] => ADP [cytosol] + H+ [cytosol] + L-Histidine [cytosol] + Phosphate [cytosol]
   Genes: CAQ99224_1 and CAQ99225_1 and CAQ99226_1 and CAQ99227_1

48. L histidine reversible transport via proton symport
   H+ [extracellular space] + L-Histidine [extracellular space] <=> H+ [cytosol] + L-Histidine [cytosol]
   Genes: CAQ96998_1

49. Hydroquinone transport inout via proton symport
   H+ [extracellular space] + Hydroquinone [extracellular space] <=> H+ [cytosol] + Hydroquinone [cytosol]

50. L-isoleucine transport via ABC system
   ATP [cytosol] + H2O [cytosol] + L-Isoleucine [extracellular space] => ADP [cytosol] + H+ [cytosol] + L-Isoleucine [cytosol] + Phosphate [cytosol]
   Genes: CAR00397_1 and CAR00398_1 and CAR00399_1 and CAR00400_1 and CAR00405_1

51. L isoleucine reversible transport via proton symport
   H+ [extracellular space] + L-Isoleucine [extracellular space] <=> H+ [cytosol] + L-Isoleucine [cytosol]
   Genes: CAQ97273_1

52. Inosine transport in via proton symport
   H+ [extracellular space] + Inosine [extracellular space] => H+ [cytosol] + Inosine [cytosol]
   Genes: CAQ99912_1

53. Inositol transport in via proton symport
   H+ [extracellular space] + Myo-Inositol [extracellular space] <=> H+ [cytosol] + Myo-Inositol [cytosol]
   Genes: CAQ98694_1

54. Potassium ABC transporter, EC 3.6.3.12
   ATP [cytosol] + H2O [cytosol] + Potassium [extracellular space] => ADP [cytosol] + H+ [cytosol] + Potassium [cytosol] + Phosphate [cytosol]
   Genes: CAQ97540_1 and CAQ97541_1 and CAQ97542_1

55. L-leucine transport via ABC system
   ATP [cytosol] + H2O [cytosol] + L-Leucine [extracellular space] => ADP [cytosol] + H+ [cytosol] + L-Leucine [cytosol] + Phosphate [cytosol]
   Genes: (CAR00397_1 and CAR00398_1 and CAR00399_1 and CAR00400_1 and CAR00401_1) or (CAR00397_1 and CAR00398_1 and CAR00399_1 and CAR00400_1 and CAR00405_1)

56. L leucine reversible transport via proton symport
   H+ [extracellular space] + L-Leucine [extracellular space] <=> H+ [cytosol] + L-Leucine [cytosol]
   Genes: CAQ97273_1

57. L-leucine transport in via sodium symport
   L-Leucine [periplasm] + Sodium [periplasm] <=> L-Leucine [cytosol] + Sodium [cytosol]
   Genes: CAQ97273_1

58. L lysine transport out via proton antiport reversible
   L-Lysine [cytosol] + H+ [extracellular space] => H+ [cytosol] + L-Lysine [extracellular space]
   Genes: CAQ98721_1

59. Na+/malate symporter
   L-Malate [extracellular space] + Sodium [extracellular space] => L-Malate [periplasm] + Sodium [periplasm]
   Genes: CAQ97606_1

60. Maltose transport via ABC system, EC 3.6.3.19
   ATP [cytosol] + H2O [cytosol] + Maltose [extracellular space] => ADP [cytosol] + H+ [cytosol] + Maltose [cytosol] + Phosphate [cytosol]
   Genes: (CAQ98195_1 and CAQ98196_1 and CAQ98791_1) or (CAR01010_1 and CAR01011_1 and CAR01012_1 and CAR01013_1 and CAR01014_1)

61. MALTHPabc
   ATP [cytosol] + H2O [cytosol] + Maltoheptaose [extracellular space] => ADP [cytosol] + H+ [cytosol] + Maltoheptaose [cytosol] + Phosphate [cytosol]
   Genes: CAQ98195_1 and CAQ98196_1 and CAQ98791_1

62. Maltohexaose transport via ABC system
   ATP [cytosol] + H2O [cytosol] + Maltohexaose [extracellular space] => ADP [cytosol] + H+ [cytosol] + Maltohexaose [cytosol] + Phosphate [cytosol]
   Genes: CAR01010_1 and CAR01011_1 and CAR01012_1 and CAR01013_1 and CAR01014_1

63. Maltotriose transport via ABC system, EC 3.6.3
   ATP [cytosol] + H2O [cytosol] + Maltotriose [extracellular space] => ADP [cytosol] + H+ [cytosol] + Maltotriose [cytosol] + Phosphate [cytosol]
   Genes: CAR01010_1 and CAR01011_1 and CAR01012_1 and CAR01013_1 and CAR01014_1

64. D-mannose transport via PEP:Pyr PTS
   Phosphoenolpyruvate [cytosol] + D-Mannose [extracellular space] => D-Mannose 6-phosphate [cytosol] + Pyruvate [cytosol]
   Genes: CAR00875_1 or (CAR00168_1 and CAR00875_1 and CAR00927_1) or (CAQ98740_1 and CAQ98741_1 and CAQ98742_1 and CAQ99313_1 and CAQ99314_1)

65. L-methionine transport via ABC system
   ATP [cytosol] + H2O [cytosol] + L-Methionine [extracellular space] => ADP [cytosol] + H+ [cytosol] + L-Methionine [cytosol] + Phosphate [cytosol]
   Genes: CAQ97086_1 and CAQ97087_1 and CAQ97088_1

66. Magnesium transport in/out via permease (no H+)
   Magnesium [extracellular space] => Magnesium [cytosol]
   Genes: CAQ98230_1

67. Manganese transport via ABC system, EC 3.6.3.35
   ATP [cytosol] + H2O [cytosol] + Mn2+ [extracellular space] => ADP [cytosol] + H+ [cytosol] + Mn2+ [cytosol] + Phosphate [cytosol]
   Genes: CAQ98903_1

68. Mannitol transport via PEP:Pyr PTS
   Phosphoenolpyruvate [cytosol] + D-Mannitol [extracellular space] => D-Mannitol 1-phosphate [cytosol] + Pyruvate [cytosol]
   Genes: (CAQ99313_1 and CAQ99314_1 and CAR00566_1) or (CAQ99873_1 and CAR00168_1 and CAR00927_1)

69. Sodium proton antiporter (H:NA is 2)
   Sodium [cytosol] + 2 H+ [extracellular space] => 2 H+ [cytosol] + Sodium [extracellular space]
   Genes: CAQ96908_1

70. Nickel transport via ABC system, EC 3.6.3.24
   ATP [cytosol] + H2O [cytosol] + Nickel [extracellular space] => ADP [cytosol] + H+ [cytosol] + Nickel [cytosol] + Phosphate [cytosol]

71. Octadecanoate transport via proton symport
   H+ [extracellular space] + Octadecanoate (n-C18:0) [extracellular space] => H+ [cytosol] + Octadecanoate (n-C18:0) [cytosol]
   Genes: CAQ99263_1

72. Octadecanoate transport via proton symport
   H+ [periplasm] + Octadecanoate (n-C18:0) [periplasm] => H+ [cytosol] + Octadecanoate (n-C18:0) [cytosol]
   Genes: CAQ99265_1

73. Octadecenoate transport via proton symport
   H+ [periplasm] + Octadecenoate (n-C18:1) [periplasm] => H+ [cytosol] + Octadecenoate (n-C18:1) [cytosol]
   Genes: CAQ99265_1

74. L phenylalanine reversible transport via proton symport
   H+ [extracellular space] + L-Phenylalanine [extracellular space] <=> H+ [cytosol] + L-Phenylalanine [cytosol]
   Genes: CAQ96998_1 or CAQ97428_1

75. Phosphate transport via ABC system, EC 3.6.3.27
   ATP [cytosol] + H2O [cytosol] + Phosphate [extracellular space] => ADP [cytosol] + H+ [cytosol] + 2 Phosphate [cytosol]
   Genes: CAR00699_1 and CAR00700_1 and CAR00701_1 and CAR00702_1

76. Phosphate transport in/out via three Na+ symporter
   3 Sodium [extracellular space] + Phosphate [extracellular space] => 3 Sodium [cytosol] + Phosphate [cytosol]
   Genes: CAR00992_1

77. L-proline transport via ABC system
   ATP [cytosol] + H2O [cytosol] + L-Proline [extracellular space] => ADP [cytosol] + H+ [cytosol] + Phosphate [cytosol] + L-Proline [cytosol]
   Genes: CAQ99599_1 and CAQ99600_1 and CAQ99601_1

78. Putrescine transport via ABC system, EC 3.6.3.31
   ATP [cytosol] + H2O [cytosol] + Putrescine [extracellular space] => ADP [cytosol] + H+ [cytosol] + Phosphate [cytosol] + Putrescine [cytosol]
   Genes: (CAQ97758_1 and CAQ97759_1 and CAQ97760_1 and CAQ97761_1) or (CAQ98022_1 and CAQ98023_1 and CAQ98024_1 and CAQ98025_1) or (CAQ98294_1 and CAQ98295_1 and CAQ98296_1 and CAQ98297_1)

79. Agmatine/putrescine antiporter (periplasm)
   Putrescine [cytosol] + Agmatine [periplasm] <=> Agmatine [cytosol] + Putrescine [periplasm]
   Genes: CAQ97428_1 or CAQ99279_1

80. Raffinose transport in via proton symport
   H+ [extracellular space] + Raffinose [extracellular space] => H+ [cytosol] + Raffinose [cytosol]

81. L serine reversible transport via proton symport
   H+ [extracellular space] + L-Serine [extracellular space] <=> H+ [cytosol] + L-Serine [cytosol]
   Genes: CAQ99724_1 or CAR00079_1 or CAR00495_1

82. SKMt2
   H+ [extracellular space] + Shikimate [extracellular space] <=> H+ [cytosol] + Shikimate [cytosol]
   Genes: CAR00471_1

83. Spermidine transport via ABC system, EC 3.6.3.31
   ATP [cytosol] + H2O [cytosol] + Spermidine [extracellular space] => ADP [cytosol] + H+ [cytosol] + Phosphate [cytosol] + Spermidine [cytosol]
   Genes: (CAQ98022_1 and CAQ98023_1 and CAQ98024_1 and CAQ98025_1) or (CAQ98294_1 and CAQ98295_1 and CAQ98296_1 and CAQ98297_1)

84. Sulfur diffusion
   Sulfur [extracellular space] <=> Sulfur [cytosol]
   Genes: none (spontaneous)

85. Succinate efflux via proton symport
   H+ [cytosol] + Succinate [cytosol] => H+ [extracellular space] + Succinate [extracellular space]
   Genes: CAQ97475_1

86. Tartrate/succinate antiporter
   Succinate [cytosol] + L-tartrate [extracellular space] <=> L-tartrate [cytosol] + Succinate [extracellular space]
   Genes: CAR00025_1

87. Sucrose transport via PEP:Pyr PTS
   Phosphoenolpyruvate [cytosol] + Sucrose [extracellular space] => Pyruvate [cytosol] + Sucrose 6-phosphate [cytosol]
   Genes: CAQ99313_1 and CAQ99314_1 and CAQ99315_1 and CAQ99326_1

88. Sulfate transport via ABC system, EC 3.6.3.25
   ATP [cytosol] + H2O [cytosol] + Sulfate [extracellular space] => ADP [cytosol] + H+ [cytosol] + Phosphate [cytosol] + Sulfate [cytosol]
   Genes: (CAQ99319_1 and CAQ99320_1 and CAQ99321_1 and CAQ99322_1) or (CAQ99311_1 and CAQ99319_1 and CAQ99320_1 and CAQ99321_1 and CAR00893_1)

89. Taurine transport via ABC system, EC 3.6.3.36
   ATP [cytosol] + H2O [cytosol] + Taurine [extracellular space] => ADP [cytosol] + H+ [cytosol] + Phosphate [cytosol] + Taurine [cytosol]
   Genes: CAQ97237_1 and CAQ97238_1 and CAQ97239_1

90. Thiamine transport via ABC system
   ATP [cytosol] + H2O [cytosol] + Thiamin [extracellular space] => ADP [cytosol] + H+ [cytosol] + Phosphate [cytosol] + Thiamin [cytosol]
   Genes: CAQ96956_1 and CAQ96957_1 and CAQ96958_1

91. Thymidine transport in via proton symport
   H+ [extracellular space] + Thymidine [extracellular space] => H+ [cytosol] + Thymidine [cytosol]
   Genes: CAQ99086_1 or CAQ99089_1 or CAQ99300_1 or CAQ99912_1

92. L threonine reversible transport via proton symport
   H+ [extracellular space] + L-Threonine [extracellular space] <=> H+ [cytosol] + L-Threonine [cytosol]
   Genes: CAR00079_1

93. Trehalose  transport via ABC system
   ATP [cytosol] + H2O [cytosol] + Trehalose [extracellular space] => ADP [cytosol] + H+ [cytosol] + Phosphate [cytosol] + Trehalose [cytosol]
   Genes: CAQ98195_1 and CAQ98196_1 and CAQ98791_1

94. Trehalose transport via PEP:Pyr PTS, EC 2.7.1.69
   Phosphoenolpyruvate [cytosol] + Trehalose [extracellular space] => Pyruvate [cytosol] + Alpha,alpha'-Trehalose 6-phosphate [cytosol]
   Genes: CAQ99313_1 and CAQ99314_1 and CAQ99315_1 and CAR01214_1

95. L tryptophan reversible transport via proton symport
   H+ [extracellular space] + L-Tryptophan [extracellular space] <=> H+ [cytosol] + L-Tryptophan [cytosol]
   Genes: CAQ96998_1 or CAR00125_1 or CAR00683_1

96. Thiosulfate transport via ABC system, EC 3.6.3.25
   ATP [cytosol] + H2O [cytosol] + Thiosulfate [extracellular space] => ADP [cytosol] + H+ [cytosol] + Phosphate [cytosol] + Thiosulfate [cytosol]
   Genes: (CAQ99319_1 and CAQ99320_1 and CAQ99321_1 and CAQ99322_1) or (CAQ99319_1 and CAQ99320_1 and CAQ99321_1 and CAR00893_1)

97. Tetradecanoate transport via proton symport
   H+ [extracellular space] + Tetradecanoate (n-C14:0) [extracellular space] => H+ [cytosol] + Tetradecanoate (n-C14:0) [cytosol]
   Genes: CAQ99263_1

98. Tetradecanoate transport via proton symport
   H+ [periplasm] + Tetradecanoate (n-C14:0) [periplasm] => H+ [cytosol] + Tetradecanoate (n-C14:0) [cytosol]
   Genes: CAQ98981_1 or CAQ99267_1

99. L tyrosine reversible transport via proton symport
   H+ [extracellular space] + L-Tyrosine [extracellular space] <=> H+ [cytosol] + L-Tyrosine [cytosol]
   Genes: CAQ96998_1 or CAQ97428_1 or CAQ98845_1

100. Uracil transport in via proton symport
   H+ [extracellular space] + Uracil [extracellular space] => H+ [cytosol] + Uracil [cytosol]
   Genes: CAQ97915_1 or CAQ99389_1

101. Urate permease
   H+ [extracellular space] + Urate [extracellular space] <=> H+ [cytosol] + Urate [cytosol]
   Genes: CAQ99822_1

102. L-valine transport via ABC system
   ATP [cytosol] + H2O [cytosol] + L-Valine [extracellular space] => ADP [cytosol] + H+ [cytosol] + Phosphate [cytosol] + L-Valine [cytosol]
   Genes: CAR00397_1 and CAR00398_1 and CAR00399_1 and CAR00400_1 and CAR00405_1

103. L valine reversible transport via proton symport
   H+ [extracellular space] + L-Valine [extracellular space] <=> H+ [cytosol] + L-Valine [cytosol]
   Genes: CAQ97273_1

104. Xanthine transport in via proton symport
   H+ [extracellular space] + Xanthine [extracellular space] => H+ [cytosol] + Xanthine [cytosol]
   Genes: CAQ99822_1 or CAR00624_1

105. D-xylose transport via ABC system
   ATP [cytosol] + H2O [cytosol] + D-Xylose [extracellular space] => ADP [cytosol] + H+ [cytosol] + Phosphate [cytosol] + D-Xylose [cytosol]
   Genes: (CAQ98195_1 and CAQ98196_1 and CAQ98791_1) or (CAR00528_1 and CAR00529_1 and CAR00530_1)

106. D-xylose transport in via proton symport
   H+ [extracellular space] + D-Xylose [extracellular space] => H+ [cytosol] + D-Xylose [cytosol]
   Genes: CAQ96937_1 or CAR01009_1

107. Zinc transport via ABC system, EC 3.6.3.5
   ATP [cytosol] + H2O [cytosol] + Zinc [extracellular space] => ADP [cytosol] + H+ [cytosol] + Phosphate [cytosol] + Zinc [cytosol]
   Genes: CAQ98903_1

108. Formate transport in via proton symport
   Formate [extracellular space] + H+ [extracellular space] => Formate [cytosol] + H+ [cytosol]
   Genes: CAQ97808_1

109. Formate transport via diffusion
   Formate [cytosol] => Formate [extracellular space]
   Genes: CAQ97808_1

110. Nitrite transport in via proton symport, reversible
   H+ [extracellular space] + Nitrite [extracellular space] <=> H+ [cytosol] + Nitrite [cytosol]
   Genes: CAQ98105_1 or CAR00307_1

111. Nitrate transport in via nitrite antiport
   Nitrite [cytosol] + Nitrate [extracellular space] => Nitrate [cytosol] + Nitrite [extracellular space]
   Genes: CAQ98105_1 or CAQ98330_1

112. D-ribose transport via ABC system, EC 3.6.3.17
   ATP [cytosol] + H2O [cytosol] + D-Ribose [extracellular space] => ADP [cytosol] + H+ [cytosol] + Phosphate [cytosol] + D-Ribose [cytosol]
   Genes: (CAQ98195_1 and CAQ98196_1 and CAQ98791_1) or (CAQ97198_1 and CAQ97199_1 and CAQ99440_1 and CAQ99732_1) or (CAR00726_1 and CAR00727_1 and CAR00728_1 and CAR00729_1) or (CAR01202_1 and CAR01203_1 and CAR01204_1 and CAR01205_1)

113. D ribose transport out via ABC system
   ATP [cytosol] + H2O [cytosol] + D-Ribose [cytosol] => ADP [cytosol] + H+ [cytosol] + Phosphate [cytosol] + D-Ribose [extracellular space]
   Genes: CAQ97198_1 and CAQ97199_1 and CAQ99440_1 and CAQ99732_1

Subsystem: Transport